A KEGG organism pathway
Organism: Arthrobacter alpinus R3.8 (Prokaryotes > Bacteria > Actinomycetota > Arthrobacter)
The steps and any description are KEGG's general ones. This genome's genes are matched to them by orthology.

Reactions:
* L-Selenocysteine => L-Alanine + Hydrogen selenide. L-Selenocysteine + Reduced acceptor <=> Hydrogen selenide + L-Alanine + Acceptor (R03599, EC 4.4.1.16). Catalysed by cysteine desulfurase / selenocysteine lyase: AOC05_02870.
* Selenate => Adenylyl selenate. ATP + Selenate <=> Diphosphate + Adenylyl selenate (R04929, EC 2.7.7.4). Catalysed by sulfate adenylyltransferase subunit 1: AOC05_13490, AOC05_02800; sulfate adenylyltransferase subunit 2: AOC05_02795, AOC05_13495.
* L-Selenocysteine => L-Selenocystathionine. O-Phosphorylhomoserine + L-Selenocysteine <=> L-Selenocystathionine + Orthophosphate (R04944, EC 2.5.1.48). Catalysed by cystathionine gamma-synthase: AOC05_18475, AOC05_13195.
* Selenohomocysteine => L-Selenomethionine. Selenohomocysteine + 5-Methyltetrahydropteroyltri-L-glutamate <=> L-Selenomethionine + Tetrahydropteroyltri-L-glutamate (R09365, EC 2.1.1.14). Catalysed by 5-methyltetrahydropteroyltriglutamate--homocysteine methyltransferase: AOC05_07855.
* L-Selenomethionine => Methaneselenol. L-Selenomethionine + H2O <=> Methaneselenol + Ammonia + 2-Oxobutanoate (R04770, EC 4.4.1.11). Catalysed by methionine-gamma-lyase: AOC05_12065.
* L-Selenomethionine => Selenomethionyl-tRNA(Met). ATP + L-Selenomethionine + tRNA(Met) <=> AMP + Diphosphate + Selenomethionyl-tRNA(Met) (R04773, EC 6.1.1.10). Catalysed by methionyl-tRNA synthetase: AOC05_09715.
* L-Selenocysteine => L-Selenocystathionine. O-Succinyl-L-homoserine + L-Selenocysteine <=> L-Selenocystathionine + Succinate (R04946, EC 2.5.1.48). Catalysed by cystathionine gamma-synthase: AOC05_18475, AOC05_13195.
* Selenite => Hydrogen selenide. Hydrogen selenide + 3 NADP+ + 3 H2O <=> Selenite + 3 NADPH + 5 H+ (R03596, EC 1.8.1.9). Catalysed by thioredoxin reductase (NADPH): AOC05_15320.
* Methylselenic acid => Methaneselenol. 2 NADPH + 2 H+ + Methylselenic acid <=> 2 NADP+ + 2 H2O + Methaneselenol (R09372, EC 1.8.1.9). Catalysed by thioredoxin reductase (NADPH): AOC05_15320.

Name of this pathway: Selenocompound metabolism - Arthrobacter alpinus R3.8
KEGG pathway aaq00450
Class: Metabolism > Metabolism of other amino acids
